A KEGG organism pathway
Organism: Mycobacterium tuberculosis variant bovis BCG Mexico (Prokaryotes > Bacteria > Actinomycetota > Mycobacterium)
The steps and any description are KEGG's general ones. This genome's genes are matched to them by orthology.

Reactions
D-Glyceraldehyde <=> D-Glycerate. D-Glyceraldehyde + NAD+ + H2O <=> D-Glycerate + NADH + H+ (R01752, EC 1.2.1.3). Catalysed by aldehyde dehydrogenase (NAD+): BCGMEX_0153, BCGMEX_0228c, aldA (BCGMEX_0791).
D-Glycerate => 2-Phospho-D-glycerate. D-Glycerate + ATP <=> 2-Phospho-D-glycerate + ADP (R08572, EC 2.7.1.165). Catalysed by glycerate 2-kinase: BCGMEX_2208c.
Glycerol <=> D-Glyceraldehyde. Glycerol + NADP+ <=> D-Glyceraldehyde + NADPH + H+ (R01041, EC 1.1.1.2). Catalysed by alcohol dehydrogenase (NADP+): adhC (BCGMEX_3066).

This pathway is Glycerolipid metabolism - Mycobacterium tuberculosis variant bovis BCG Mexico.
KEGG pathway mbm00561
Class: Metabolism > Lipid metabolism

Modules complete in this genome
Acylglycerol degradation (M00098)
